Phosphonate and phosphinate metabolism in Fusobacterium varium
Subsystem of 856.21 (emmamglass/Bacterial_Pathogens_GENRE_Database), a genome-scale metabolic model of Fusobacterium varium. It holds 3 reactions and 6 genes.
The model file names no subsystems; reactions are grouped by the subsystem or pathway that their identifiers have in BiGG, VMH, KEGG or MetaCyc, so a group may be only a fragment of its pathway.
Gene identifiers with a prefix, such as tphg:FUT81_06845, appear to be sequence matches in KEGG and can belong to other species.

reaction | equation | compartment | EC | gene rule | PMID
rxn02900_c: (2-Aminoethyl)phosphonate:pyruvate aminotransferase | Ciliatine + Pyruvate ⇌ Phosphonoacetaldehyde + L-Alanine | cytosol | 2.6.1.37 | tphg:FUT81_06845 or bmeg:BG04_3080 or ppy:PPE_04393 or ful:C4N20_00555 | -
rxn00537_c: 2-Phosphonoacetaldehyde phosphonohydrolase | Phosphonoacetaldehyde + H2O → Phosphate + H+ + Acetaldehyde | cytosol | 3.11.1.1 | ful:C4N20_00550 | -
rxn00462_c: Phosphoenolpyruvate 2,3-phosphonomutase | 3-Phosphonopyruvate → Phosphoenolpyruvate + H+ | cytosol | 5.4.2.9 | mrm:A7982_08317 | -